Lysine metabolism in Comamonas terrigena NBRC 13299
Subsystem of EMBL GEMs Comamonas terrigena NBRC 13299, a genome-scale metabolic model of Comamonas terrigena NBRC 13299. It holds 11 reactions and 6 genes.
The model file names no subsystems; reactions are grouped by the subsystem or pathway that their identifiers have in BiGG, VMH, KEGG or MetaCyc, so a group may be only a fragment of its pathway.

1. 2 aminoadipate transaminase (AATA), EC 2.6.1.39
   L-Glutamate + 2 Oxoadipate <=> 2-Oxoglutarate + L 2 Aminoadipate  (cytosol)

2. D Lysine2 oxoglutarate aminotransferase (DLYSOXGAT)
   2-Oxoglutarate + D-Lysine <=> D-Glutamate + 6-Amino-2-oxohexanoate  (cytosol)

3. PPD2CSPp spontaneous cyclization reaction (AOXHEXCYCL)
   6-Amino-2-oxohexanoate <=> H2O + Delta1-Piperideine-2-carboxylate  (cytosol)

4. L PipecolateNADP 2 oxidoreductase (1PPDCRc), EC 1.5.1.21
   H+ + NADPH + Delta1-Piperideine-2-carboxylate => NADP+ + L-Pipecolate  (cytosol)
   Genes: CT3_RS18375 [WP_066540914_1]

5. L Pipecolateoxygen 1 6 oxidoreductase (LPCOXc), EC 1.5.3.7
   O2 + L-Pipecolate => H+ + Hydrogen peroxide + 2,3,4,5-Tetrahydropyridine-2-carboxylate  (cytosol)
   Genes: CT3_RS18585 [WP_066540986_1]

6. AAPSAS (AADSACYCL), EC 1.2.1.31, 1.4.1.18
   H+ + H2O + 2,3,4,5-Tetrahydropyridine-2-carboxylate <=> L 2 Aminoadipate 6 semialdehyde  (cytosol)

7. L-aminoadipate-semialdehyde dehydrogenase (NADH) (AASAD3), EC 1.2.1.31
   H2O + NAD+ + L 2 Aminoadipate 6 semialdehyde => 2 H+ + NADH + L 2 Aminoadipate  (cytosol)
   Genes: amaB [WP_066534328_1]

8. Lysine racemase (LYSRC), EC 5.1.1.9
   L-Lysine <=> D-Lysine  (cytosol)

9. 2 Oxoadipatelipoamde 2 oxidoreductase decarboxylating and acceptor succinylating (OXOADLR), EC 1.2.4.2
   H+ + 2 Oxoadipate + Lipoamide => CO2 + S-Glutaryldihydrolipoamide  (cytosol)
   Genes: odhB [WP_066532403_1]

10. Glutaryl CoAdihydrolipoamide S succinyltransferase (GLCOASYNT), EC 2.3.1.61
   CoA + S-Glutaryldihydrolipoamide => Dihydrolipoamide + Glutaryl-CoA  (cytosol)
   Genes: CT3_RS11295 [WP_066532405_1]

11. Glutaryl-CoA dehydrogenase (citosol) (GLUTCOADHc), EC 1.3.99.7
   FAD + H+ + Glutaryl-CoA => Crotonoyl-CoA + CO2 + FADH2  (cytosol)
   Genes: CT3_RS16140 [WP_066536498_1]